A KEGG organism pathway
Organism: Bradyrhizobium sp. CCGE-LA001 (Prokaryotes > Bacteria > Alphaproteobacteria > Bradyrhizobium)
Derived from the reference map by orthology, which does not show that the pathway is active here.
Only part of this genome's gene assignments is listed here.

Reaction sequence 1:
1. Phosphoenolpyruvate + D-Erythrose 4-phosphate => 2-Dehydro-3-deoxy-D-arabino-heptonate 7-phosphate. Phosphoenolpyruvate + D-Erythrose 4-phosphate + H2O <=> 2-Dehydro-3-deoxy-D-arabino-heptonate 7-phosphate + Orthophosphate (R01826, EC 2.5.1.54). Catalysed by 3-deoxy-7-phosphoheptulonate synthase: BCCGELA001_15680, BCCGELA001_18375.
2. 2-Dehydro-3-deoxy-D-arabino-heptonate 7-phosphate => 3-Dehydroquinate. 2-Dehydro-3-deoxy-D-arabino-heptonate 7-phosphate <=> 3-Dehydroquinate + Orthophosphate (R03083, EC 4.2.3.4). Catalysed by 3-dehydroquinate synthase: BCCGELA001_02915.
3. 3-Dehydroquinate <=> 3-Dehydroshikimate. 3-Dehydroquinate <=> 3-Dehydroshikimate + H2O (R03084, EC 4.2.1.10). Catalysed by 3-dehydroquinate dehydratase II: BCCGELA001_17910, BCCGELA001_33615.
4. 3-Dehydroshikimate <=> Shikimate. Shikimate + NADP+ <=> 3-Dehydroshikimate + NADPH + H+ (R02413, EC 1.1.1.25). Catalysed by shikimate dehydrogenase: BCCGELA001_06840.
5. Shikimate => Shikimate 3-phosphate. ATP + Shikimate <=> ADP + Shikimate 3-phosphate (R02412, EC 2.7.1.71). Catalysed by shikimate kinase: BCCGELA001_02910.
6. Shikimate 3-phosphate <=> 5-O-(1-Carboxyvinyl)-3-phosphoshikimate. Phosphoenolpyruvate + Shikimate 3-phosphate <=> Orthophosphate + 5-O-(1-Carboxyvinyl)-3-phosphoshikimate (R03460, EC 2.5.1.19). Catalysed by 3-phosphoshikimate 1-carboxyvinyltransferase: BCCGELA001_00450.
7. 5-O-(1-Carboxyvinyl)-3-phosphoshikimate => Chorismate. 5-O-(1-Carboxyvinyl)-3-phosphoshikimate <=> Chorismate + Orthophosphate (R01714, EC 4.2.3.5). Catalysed by chorismate synthase: BCCGELA001_11500.

Reaction sequence 2:
1. Chorismate => Anthranilate. Chorismate + Ammonia <=> Anthranilate + Pyruvate + H2O (R00985, EC 4.1.3.27). Catalysed by anthranilate synthase: BCCGELA001_27335. Alternatively: Chorismate + L-Glutamine <=> Anthranilate + Pyruvate + L-Glutamate (R00986, EC 4.1.3.27). Catalysed by anthranilate synthase: BCCGELA001_27335.
2. Anthranilate <=> N-(5-Phospho-D-ribosyl)anthranilate. N-(5-Phospho-D-ribosyl)anthranilate + Diphosphate <=> Anthranilate + 5-Phospho-alpha-D-ribose 1-diphosphate (R01073, EC 2.4.2.18). Catalysed by anthranilate phosphoribosyltransferase: BCCGELA001_20400, BCCGELA001_28585.
3. N-(5-Phospho-D-ribosyl)anthranilate <=> 1-(2-Carboxyphenylamino)-1-deoxy-D-ribulose 5-phosphate (R03509, EC 5.3.1.24). Catalysed by phosphoribosylanthranilate isomerase: BCCGELA001_00420.
4. 1-(2-Carboxyphenylamino)-1-deoxy-D-ribulose 5-phosphate <=> Indoleglycerol phosphate. 1-(2-Carboxyphenylamino)-1-deoxy-D-ribulose 5-phosphate <=> Indoleglycerol phosphate + CO2 + H2O (R03508, EC 4.1.1.48). Catalysed by indole-3-glycerol phosphate synthase: BCCGELA001_20405, BCCGELA001_28590.
5. Indoleglycerol phosphate <=> L-Tryptophan. L-Serine + Indoleglycerol phosphate <=> L-Tryptophan + D-Glyceraldehyde 3-phosphate + H2O (R02722, EC 4.2.1.20). Catalysed by tryptophan synthase alpha chain: trpA (BCCGELA001_00410); tryptophan synthase beta chain: BCCGELA001_00415.

Further reactions:
  Prephenate => Phenylpyruvate. Prephenate <=> Phenylpyruvate + H2O + CO2 (R01373, EC 4.2.1.51, 4.2.1.91). Catalysed by cyclohexadienyl dehydratase: BCCGELA001_19540; prephenate dehydratase: BCCGELA001_32815.
  Phenylpyruvate <=> L-Phenylalanine. L-Phenylalanine + 2-Oxoglutarate <=> Phenylpyruvate + L-Glutamate (R00694, EC 2.6.1.1, 2.6.1.9). Catalysed by aspartate aminotransferase: BCCGELA001_06815; histidinol-phosphate aminotransferase: BCCGELA001_04955, BCCGELA001_28610.
  Prephenate <=> 3-(4-Hydroxyphenyl)pyruvate. Prephenate + NAD+ <=> 3-(4-Hydroxyphenyl)pyruvate + CO2 + NADH + H+ (R01728, EC 1.3.1.12). Catalysed by cyclohexadieny/prephenate dehydrogenase: BCCGELA001_04950.
  3-(4-Hydroxyphenyl)pyruvate <=> L-Tyrosine. L-Tyrosine + 2-Oxoglutarate <=> 3-(4-Hydroxyphenyl)pyruvate + L-Glutamate (R00734, EC 2.6.1.1, 2.6.1.9). Catalysed by aspartate aminotransferase: BCCGELA001_06815; histidinol-phosphate aminotransferase: BCCGELA001_04955, BCCGELA001_28610.
  L-Arogenate => L-Tyrosine. L-Arogenate + NAD+ <=> L-Tyrosine + CO2 + NADH + H+ (R00732, EC 1.3.1.43). Catalysed by cyclohexadieny/prephenate dehydrogenase: BCCGELA001_04950.
  L-Arogenate => L-Phenylalanine. L-Arogenate <=> L-Phenylalanine + H2O + CO2 (R00691, EC 4.2.1.51, 4.2.1.91). Catalysed by cyclohexadienyl dehydratase: BCCGELA001_19540; prephenate dehydratase: BCCGELA001_32815.
  3-Dehydroshikimate => 3,4-Dihydroxybenzoate. 3-Dehydroshikimate <=> 3,4-Dihydroxybenzoate + H2O (R01627, EC 4.2.1.118). Catalysed by 3-dehydroshikimate dehydratase: BCCGELA001_34390.
  Shikimate <=> 3-Dehydroshikimate. Shikimate + NAD+ <=> 3-Dehydroshikimate + NADH + H+ (R06847, EC 1.1.1.24). Catalysed by quinate/shikimate dehydrogenase (NAD+): BCCGELA001_34360.
  Indoleglycerol phosphate <=> Indole. Indoleglycerol phosphate <=> Indole + D-Glyceraldehyde 3-phosphate (R02340, EC 4.2.1.20). Catalysed by tryptophan synthase alpha chain: trpA; tryptophan synthase beta chain: BCCGELA001_00415.
  Indole => L-Tryptophan. L-Serine + Indole <=> L-Tryptophan + H2O (R00674, EC 4.2.1.20). Catalysed by tryptophan synthase alpha chain: trpA; tryptophan synthase beta chain: BCCGELA001_00415.
  Quinate <=> 3-Dehydroquinate. Quinate + NAD+ <=> 3-Dehydroquinate + NADH + H+ (R01872, EC 1.1.1.24). Catalysed by quinate/shikimate dehydrogenase (NAD+): BCCGELA001_34360.

Name of this pathway: Phenylalanine, tyrosine and tryptophan biosynthesis - Bradyrhizobium sp. CCGE-LA001
KEGG pathway brc00400
Class: Metabolism > Amino acid metabolism

Modules complete in this genome:
  Shikimate pathway, phosphoenolpyruvate + erythrose-4P => chorismate (M00022)
  Tryptophan biosynthesis, chorismate => tryptophan (M00023)
